Styrene degradation in Pseudanabaena sp. PCC 7367
Subsystem of Path2Models BMID000000142781, a genome-scale metabolic model of Pseudanabaena sp. PCC 7367. It holds 2 reactions and 4 genes.
The model assigns no subsystems; reactions are grouped by the KEGG pathway of their KEGG reaction, so a group may be only a fragment of its pathway. Arrows are two-way because the pipeline did not curate directions.

1. 2-phenylacetamide hydro-lyase (nitrile-forming), EC 4.2.1.84
   H2O + phenylacetonitrile <-> 2-phenylacetamide  (intracellular)
   Genes: Pse7367_1909 or Pse7367_1910 or Pse7367_2071 or Pse7367_2072

2. acrylamide hydro-lyase, EC 4.2.1.66, 4.2.1.84
   H2O + acrylonitrile <-> acrylamide  (intracellular)
   Genes: Pse7367_1909 or Pse7367_1910 or Pse7367_2071 or Pse7367_2072